Path2Models BMID000000141188: Carbon fixation in photosynthetic organisms
Organism: Campylobacter lari (strain RM2100 / D67 / ATCC BAA-1060)
19 reactions and 25 genes.
The model assigns no subsystems; reactions are grouped by the KEGG pathway of their KEGG reaction, so a group may be only a fragment of its pathway. Arrows are two-way because the pipeline did not curate directions.

reaction | equation | compartment | EC | gene rule | PMID
D-fructose-1,6-bisphosphate D-glyceraldehyde-3-phosphate-lyase (glycerone-phosphate-forming) | D-fructofuranose 1,6-bisphosphate(4-) ⇌ D-glyceraldehyde 3-phosphate + glycerone phosphate | intracellular | 4.1.2.13 | Cla_0913 or MetaCyc_GH7X_912_MONOMER | -
D-glyceraldehyde-3-phosphate:NAD+ oxidoreductase (phosphorylating) | H(+) + NADH(2-) + 3-phosphonato-D-glyceroyl phosphate(4-) ⇌ D-glyceraldehyde 3-phosphate + NAD(+) + phosphate | intracellular | 1.2.1.12, 1.2.1.13, 1.2.1.59 | Cla_0417 | -
D-glyceraldehyde-3-phosphate aldose-ketose-isomerase | glycerone phosphate ⇌ D-glyceraldehyde 3-phosphate | intracellular | 5.3.1.1 | Cla_0415 or MetaCyc_GH7X_414_MONOMER | -
Sedoheptulose-7-phosphate:D-glyceraldehyde-3-phosphate glycolaldehyde transferase | sedoheptulose 7-phosphate(2-) + D-glyceraldehyde 3-phosphate ⇌ D-xylulose 5-phosphate(2-) + D-ribose 5-phosphate | intracellular | 2.2.1.1 | Cla_0116 or MetaCyc_GH7X_116_MONOMER | -
D-ribose-5-phosphate aldose-ketose-isomerase | D-ribulose 5-phosphate(2-) ⇌ D-ribose 5-phosphate | intracellular | 5.3.1.20, 5.3.1.6 | Cla_0682 or MetaCyc_GH7X_681_MONOMER | -
D-Ribulose-5-phosphate 3-epimerase | D-xylulose 5-phosphate(2-) ⇌ D-ribulose 5-phosphate(2-) | intracellular | 5.1.3.1 | Cla_1028 or MetaCyc_GH7X_1026_MONOMER | -
D-Fructose 6-phosphate:D-glyceraldehyde-3-phosphate glycolaldehyde transferase | D-xylulose 5-phosphate(2-) + D-erythrose 4-phosphate(2-) ⇌ D-glyceraldehyde 3-phosphate + beta-D-fructofuranose 6-phosphate(2-) | intracellular | 2.2.1.1 | Cla_0116 or MetaCyc_GH7X_116_MONOMER | -
D-glyceraldehyde-3-phosphate:NADP+ oxidoreductase (phosphorylating) | H(+) + 3-phosphonato-D-glyceroyl phosphate(4-) + NADPH ⇌ NADP(+) + D-glyceraldehyde 3-phosphate + phosphate | intracellular | 1.2.1.13, 1.2.1.59 | Cla_0417 or MetaCyc_GH7X_416_MONOMER | -
(S)-Malate:NADP+ oxidoreductase(oxaloacetate-decarboxylating) | CO(2) + pyruvate + NADPH ⇌ NADP(+) + (S)-malate | intracellular | 1.1.1.38, 1.1.1.39, 1.1.1.40, 4.1.1.3 | Cla_1292 or MetaCyc_GH7X_1290_MONOMER | -
(S)-malate:NAD+ oxidoreductase | H(+) + NADH(2-) + oxaloacetate ⇌ NAD(+) + (S)-malate | intracellular | 1.1.1.299, 1.1.1.37, 1.1.1.38 | Cla_0818 or MetaCyc_GH7X_817_MONOMER | -
(S)-malate:NAD+ oxidoreductase (decarboxylating) | NAD(+) + (S)-malate ⇌ NADH(2-) + CO(2) + pyruvate | intracellular | 1.1.1.38, 1.1.1.39, 1.1.1.40, 4.1.1.3 | Cla_1292 or MetaCyc_GH7X_1290_MONOMER | -
ATP:oxaloacetate carboxy-lyase (transphosphorylating;phosphoenolpyruvate-forming) | CO(2) + ADP + phosphoenolpyruvate ⇌ ATP + oxaloacetate | intracellular | 4.1.1.49 | Cla_1196 or MetaCyc_GH7X_1194_MONOMER | -
L-Aspartate:2-oxoglutarate aminotransferase | oxaloacetate + L-glutamate ⇌ 2-oxoglutarate + L-aspartate(1-) | intracellular | 2.6.1.1 | Cla_0583 or MetaCyc_GH7X_582_MONOMER or MetaCyc_GH7X_1413_MONOMER | -
L-Alanine:2-oxoglutarate aminotransferase | pyruvate + L-glutamate ⇌ 2-oxoglutarate + L-alanine zwitterion | intracellular | 2.6.1.2 | Cla_0583 | -
phosphate:oxaloacetate carboxy-lyase (adding phosphate;phosphoenolpyruvate-forming) | H(+) + oxaloacetate + phosphate ⇌ CO(2) + H2O + phosphoenolpyruvate | intracellular | 4.1.1.31 | Cla_1196 | -
(S)-malate:NADP+ oxidoreductase | H(+) + oxaloacetate + NADPH ⇌ NADP(+) + (S)-malate | intracellular | 1.1.1.299, 1.1.1.82 | Cla_0818 | -
D-Fructose-1,6-bisphosphate 1-phosphohydrolase | H2O + D-fructofuranose 1,6-bisphosphate(4-) ⇌ beta-D-fructofuranose 6-phosphate(2-) + phosphate | intracellular | 3.1.3.11 | Cla_0722 or MetaCyc_GH7X_721_MONOMER | -
Sedoheptulose 1,7-bisphosphate D-glyceraldehyde-3-phosphate-lyase | D-erythrose 4-phosphate(2-) + glycerone phosphate ⇌ sedoheptulose 1,7-bisphosphate(4-) | intracellular | 4.1.2.-, 4.1.2.13 | Cla_0913 | -
ATP:3-phospho-D-glycerate 1-phosphotransferase | 3-phosphonato-D-glyceroyl phosphate(4-) + ADP ⇌ 3-phospho-D-glycerate + ATP | intracellular | 2.7.2.3 | Cla_0416 or MetaCyc_GH7X_415_MONOMER | -

Genes: Cla_0913, MetaCyc_GH7X_912_MONOMER, Cla_0417, Cla_0415, MetaCyc_GH7X_414_MONOMER, Cla_0722, MetaCyc_GH7X_721_MONOMER, Cla_0416, MetaCyc_GH7X_415_MONOMER, Cla_1196, MetaCyc_GH7X_1194_MONOMER, Cla_0818, MetaCyc_GH7X_817_MONOMER, Cla_0116, MetaCyc_GH7X_116_MONOMER, Cla_0682, MetaCyc_GH7X_681_MONOMER, Cla_1028, MetaCyc_GH7X_1026_MONOMER, Cla_0583, MetaCyc_GH7X_582_MONOMER, MetaCyc_GH7X_1413_MONOMER, Cla_1292, MetaCyc_GH7X_1290_MONOMER, MetaCyc_GH7X_416_MONOMER